beta-Alanine metabolism in an organism or community that the file does not name
Subsystem of Lucifera_butyrica_MS2 (morganerobert/Lucifera-Butyrica-GEM), a genome-scale metabolic model of an organism or community that the file does not name. It holds 3 reactions.
The model file names no subsystems; reactions are grouped by the subsystem or pathway that their identifiers have in BiGG, VMH, KEGG or MetaCyc, so a group may be only a fragment of its pathway.

1. 3-Oxopropanoate:NADP+ oxidoreductase (decarboxylating, CoA-acetylating) (rxn00502_c0), EC 1.2.1.18
   NADPH + CO2 + Acetyl-CoA → NADP + CoA + 3-Oxopropanoate  (cytosol)

2. 3-Oxopropanoate:NADP+ oxidoreductase (rxn01173_c0), EC 1.2.1.15
   3-Oxopropanoate + H2O + NADP → Malonate + NADPH + 2 H+  (cytosol)

3. Acetyl-CoA:malonate CoA-transferase (rxn00534_c0), EC 2.8.3.3
   Acetyl-CoA + Malonate → Acetate + Malonyl-CoA  (cytosol)